One subsystem of Mada106 (Talon-Jost/SynCom), a genome-scale metabolic model of an organism or community that the file does not name: 4 reactions and 2 genes.

1. hydrogen-peroxide:hydrogen-peroxide oxidoreductase, EC 1.11.1.6, 1.11.1.21
   2 H2O2 → 2 H2O + O2  (cytosol)
   Genes: gnl_DSMZ_unitig_0_quiver_consensus_1850471_1851892
   KEGG R00009; MetaNetX MNXR96455

2. methanol:hydrogen-peroxide oxidoreductase, EC 1.11.1.6, 1.11.1.21
   H2O2 + Methanol → 2 H2O + Formaldehyde  (cytosol)
   Genes: gnl_DSMZ_unitig_0_quiver_consensus_1850471_1851892
   KEGG R00602; MetaNetX MNXR103159

3. Hydorogen-peroxide:hydrogen-peroxide oxidoreductase, EC 1.11.1.6, 1.11.1.21
   4 O2 + 2 3-Hydroxyanthranilate → 2 H+ + 2 H2O2 + 2 O2- + Cinnavalininate  (cytosol)
   Genes: gnl_DSMZ_unitig_0_quiver_consensus_1850471_1851892

4. Superoxide:superoxide oxidoreductase, EC 1.15.1.1
   2 H+ + 2 O2- → H2O2 + O2  (cytosol)
   Genes: gnl_DSMZ_unitig_0_quiver_consensus_2753409_2752825

Subsystem: superoxide radicals degradation